Cardiolipin Biosynthesis CL(16:0/20:5(5Z,8Z,11Z,14Z,17Z)/16:1(9Z)/20:4(5Z,8Z,11Z,14Z)) (SMP0207584)

Organism: Homo sapiens
Category: Metabolite Pathway / Metabolic

Summary:
Cardiolipin (CL) is an important component of the inner mitochondrial membrane where it constitutes about 20% of the total lipid composition. It is essential for the optimal function of numerous enzymes that are involved in mitochondrial energy metabolism (Wikipedia). Cardiolipin biosynthesis occurs mainly in the mitochondria, but there also exists an alternative synthesis route for CDP-diacylglycerol that takes place in the endoplasmic reticulum. This second route may supplement this pathway. All membrane-localized enzymes are coloured dark green in the image. First, dihydroxyacetone phosphate (or glycerone phosphate) from glycolysis is used by the cytosolic enzyme glycerol-3-phosphate dehydrogenase [NAD(+)] to synthesize sn-glycerol 3-phosphate. Second, the mitochondrial outer membrane enzyme glycerol-3-phosphate acyltransferase esterifies an acyl-group to the sn-1 position of sn-glycerol 3-phosphate to form 1-acyl-sn-glycerol 3-phosphate (lysophosphatidic acid or LPA). Third, the enzyme 1-acyl-sn-glycerol-3-phosphate acyltransferase converts LPA into phosphatidic acid (PA or 1,2-diacyl-sn-glycerol 3-phosphate) by esterifying an acyl-group to the sn-2 position of the glycerol backbone. PA is then transferred to the inner mitochondrial membrane to continue cardiolipin synthesis. Fourth, magnesium-dependent phosphatidate cytidylyltransferase catalyzes the conversion of PA into CDP-diacylglycerol. Fifth, CDP-diacylglycerol--glycerol-3-phosphate 3-phosphatidyltransferase synthesizes phosphatidylglycerophosphate (PGP). Sixth, phosphatidylglycerophosphatase and protein-tyrosine phosphatase dephosphorylates PGP to form phosphatidylglycerol (PG). Last, cardiolipin synthase catalyzes the synthesis of cardiolipin by transferring a phosphatidyl group from a second CDP-diacylglycerol to PG. It requires a divalent metal cation cofactor.

Reactions among these elements:
1. Dihydroxyacetone phosphate + NADH => Glycerol 3-phosphate + NAD; catalysed by Glycerol-3-phosphate dehydrogenase [NAD(+)], cytoplasmic (GPD1)
2. CDP-DG(16:0/20:5(5Z,8Z,11Z,14Z,17Z)) + Glycerol 3-phosphate => PGP(16:0/20:5(5Z,8Z,11Z,14Z,17Z)) + Cytidine monophosphate; catalysed by CDP-diacylglycerol--glycerol-3-phosphate 3-phosphatidyltransferase, mitochondrial
3. LysoPA(16:0/0:0) + Eicosapentaenoyl-CoA => Coenzyme A + PA(16:0/20:5(5Z,8Z,11Z,14Z,17Z)); catalysed by 1-Acyl-sn-glycerol-3-phosphate acyltransferase epsilon

Proteins:
Glycerol-3-phosphate dehydrogenase [NAD(+)], cytoplasmic (GPD1, P21695); 1-Acyl-sn-glycerol-3-phosphate acyltransferase epsilon (AGPAT5, Q9NUQ2); Phosphatidate cytidylyltransferase 2 (CDS2, O95674); CDP-diacylglycerol--glycerol-3-phosphate 3-phosphatidyltransferase, mitochondrial (PGS1, Q32NB8); Phosphatidylglycerophosphatase and protein-tyrosine phosphatase 1 (PTPMT1, Q8WUK0); Cardiolipin synthase (CRLS1, Q9UJA2); Glycerol-3-phosphate acyltransferase

Genes in the diagram:
GPAM

Metabolites:
CDP-DG(16:0/20:5(5Z,8Z,11Z,14Z,17Z)); CDP-DG(16:1(9Z)/20:4(5Z,8Z,11Z,14Z)); Coenzyme A; Cytidine monophosphate; Cytidine triphosphate; Dihydroxyacetone phosphate; Eicosapentaenoyl-CoA; Glycerol 3-phosphate; Hydrogen Ion; LysoPA(16:0/0:0); NAD; NADH; PA(16:0/20:5(5Z,8Z,11Z,14Z,17Z)); PG(16:0/16:0); PGP(16:0/20:5(5Z,8Z,11Z,14Z,17Z)); Phosphate; Pyrophosphate; Water

References:
PMID 16678169, PMID 21173190, PMID 22409430, PMID 16460752, PMID 24549054, PMID 7772607, PMID 14702039, PMID 17974005